Citrate cycle (TCA cycle) in Blautia massiliensis (ex Durand et al. 2017)
Subsystem of 1737424.0 (lanl/friendlyNets), a genome-scale metabolic model of Blautia massiliensis (ex Durand et al. 2017). It holds 7 reactions and 9 genes.
The model file names no subsystems; reactions are grouped by the subsystem or pathway that their identifiers have in BiGG, VMH, KEGG or MetaCyc, so a group may be only a fragment of its pathway.

- L-Malate + NAD <-> NADH + Oxaloacetate + H+ in the cytosol. (S)-malate:NAD+ oxidoreductase (EC 1.1.1.299, 1.1.1.37), encoded by UEA28294.1.
- H2O + Acetyl-CoA + Oxaloacetate -> CoA + H+ + Citrate in the cytosol. acetyl-CoA:oxaloacetate C-acetyltransferase (thioester-hydrolysing) (EC 2.3.3.1, 2.3.3.16, 2.3.3.3), encoded by UEA30145.1 or UEA27686.1.
- Citrate <-> H2O + cis-Aconitate in the cytosol. citrate hydro-lyase (cis-aconitate-forming) (EC 4.2.1.3, 4.2.1.4), encoded by UEA28389.1.
- Isocitrate <-> cis-Aconitate + H2O in the cytosol. isocitrate hydro-lyase (cis-aconitate-forming) (EC 4.2.1.3), encoded by UEA28389.1.
- L-Malate <-> H2O + Fumarate in the cytosol. (S)-malate hydro-lyase (fumarate-forming) (EC 4.2.1.2), encoded by UEA27447.1 or UEA28520.1 or UEA28521.1 or UEA27448.1.
- Isocitrate + NADP <-> NADPH + H+ + Oxalosuccinate in the cytosol. Isocitrate:NADP+ oxidoreductase (decarboxylating) (EC 1.1.1.42), encoded by UEA29984.1.
- Oxalosuccinate + H+ -> 2-Oxoglutarate + CO2 in the cytosol. oxalosuccinate carboxy-lyase (2-oxoglutarate-forming) (EC 1.1.1.42, 4.1.1.-), encoded by UEA29984.1.

Genes: UEA29984.1, UEA28294.1, UEA27447.1, UEA28520.1, UEA28521.1, UEA27448.1, UEA28389.1, UEA30145.1, UEA27686.1